Butanoate metabolism in an organism or community that the file does not name
Subsystem of lane122s000531_bin.1.o (franciscozorrilla/soil_auxo), a genome-scale metabolic model of an organism or community that the file does not name. It holds 3 reactions and 2 genes.
The model file names no subsystems; reactions are grouped by the subsystem or pathway that their identifiers have in BiGG, VMH, KEGG or MetaCyc, so a group may be only a fragment of its pathway.

1. Acetoin dehydrogenase, EC 1.1.1.303
   R Acetoin + NAD+ → Diacetyl + H+ + NADH  (cytosol)
   Genes: k141_34_flag_0_multi_177_9667_len_127533_25

2. Acetoin dehydrogenase
   R Acetoin + NADP+ → Diacetyl + H+ + NADPH  (cytosol)
   Genes: k141_34_flag_0_multi_177_9667_len_127533_25

3. HCO3 equilibration reaction, EC 4.2.1.1
   CO2 + H2O ⇌ H+ + Bicarbonate  (cytosol)
   Genes: k141_26_flag_0_multi_179_9835_len_128054_11 (can also be spontaneous)